Path2Models BMID000000141288: Aminobenzoate degradation
Organism: Eubacterium eligens (strain ATCC 27750 / VPI C15-48)
1 reaction.
The model assigns no subsystems; reactions are grouped by the KEGG pathway of their KEGG reaction, so a group may be only a fragment of its pathway. Arrows are two-way because the pipeline did not curate directions.

reaction | equation | compartment | EC | gene rule | PMID
MNXR1863_i: (S)-3-Hydroxybutanoyl-CoA hydro-lyase | H2O + crotonoyl-CoA(4-) <=> (S)-3-hydroxybutanoyl-CoA(4-) | intracellular | 4.2.1.-, 4.2.1.116, 4.2.1.17, 4.2.1.55 | - | -